Arginine and proline metabolism - Enterobacter sp. N18-03635
KEGG pathway enb00330
Organism: Enterobacter sp. N18-03635 (Prokaryotes > Bacteria > Enterobacteria > Enterobacter)
Derived from the reference map by orthology, which does not show that the pathway is active here.
Class: Metabolism > Amino acid metabolism

[GABA biosynthesis, prokaryotes, putrescine => GABA (module M00136, complete in this genome)]
Step 1: Putrescine => gamma-L-Glutamylputrescine. ATP + L-Glutamate + Putrescine <=> ADP + Orthophosphate + gamma-L-Glutamylputrescine (R07414, EC 6.3.1.11). Catalysed by gamma-glutamylputrescine synthase: ELK40_10335, ELK40_15315.
Step 2: gamma-L-Glutamylputrescine => gamma-Glutamyl-gamma-aminobutyraldehyde. gamma-L-Glutamylputrescine + H2O + Oxygen <=> gamma-Glutamyl-gamma-aminobutyraldehyde + Ammonia + Hydrogen peroxide (R07415, EC 1.4.3.-). Catalysed by gamma-glutamylputrescine oxidase: ELK40_10315.
Step 3: gamma-Glutamyl-gamma-aminobutyraldehyde => 4-(L-gamma-Glutamylamino)butanoate. gamma-Glutamyl-gamma-aminobutyraldehyde + NAD+ + H2O <=> 4-(L-gamma-Glutamylamino)butanoate + NADH + H+ (R07417, EC 1.2.1.99). Catalysed by 4-(gamma-glutamylamino)butanal dehydrogenase: puuC (ELK40_10320). Alternatively: gamma-Glutamyl-gamma-aminobutyraldehyde + NADP+ + H2O <=> 4-(L-gamma-Glutamylamino)butanoate + NADPH + H+ (R07418, EC 1.2.1.99). Catalysed by 4-(gamma-glutamylamino)butanal dehydrogenase: puuC.
Step 4: 4-(L-gamma-Glutamylamino)butanoate => 4-Aminobutanoate. 4-(L-gamma-Glutamylamino)butanoate + H2O <=> 4-Aminobutanoate + L-Glutamate (R07419, EC 3.5.1.94). Catalysed by gamma-glutamyl-gamma-aminobutyrate hydrolase: ELK40_10330.

[Arginine succinyltransferase pathway, arginine => glutamate (module M00879, complete in this genome)]
Step 1: L-Arginine => N2-Succinyl-L-arginine. Succinyl-CoA + L-Arginine <=> CoA + N2-Succinyl-L-arginine (R00832, EC 2.3.1.109). Catalysed by arginine N-succinyltransferase: ELK40_09370.
Step 2: N2-Succinyl-L-arginine => N2-Succinyl-L-ornithine. N2-Succinyl-L-arginine + 2 H2O <=> N2-Succinyl-L-ornithine + CO2 + 2 Ammonia (R04189, EC 3.5.3.23). Catalysed by succinylarginine dihydrolase: astB (ELK40_09380).
Step 3: N2-Succinyl-L-ornithine => N-Succinyl-L-glutamate 5-semialdehyde. N2-Succinyl-L-ornithine + 2-Oxoglutarate <=> N-Succinyl-L-glutamate 5-semialdehyde + L-Glutamate (R04217, EC 2.6.1.81). Catalysed by succinylornithine aminotransferase: ELK40_09365.
Step 4: N-Succinyl-L-glutamate 5-semialdehyde => N-Succinyl-L-glutamate. N-Succinyl-L-glutamate 5-semialdehyde + NAD+ + H2O <=> N-Succinyl-L-glutamate + NADH + H+ (R05049, EC 1.2.1.71). Catalysed by succinylglutamic semialdehyde dehydrogenase: astD (ELK40_09375).
Step 5: N-Succinyl-L-glutamate => L-Glutamate. N-Succinyl-L-glutamate + H2O <=> L-Glutamate + Succinate (R00411, EC 3.5.1.96). Catalysed by succinylglutamate desuccinylase: astE (ELK40_09385).

[Polyamine biosynthesis, arginine => agmatine => putrescine => spermidine (module M00133, complete in this genome)]
Step 1: L-Arginine => Agmatine. L-Arginine <=> Agmatine + CO2 (R00566, EC 4.1.1.19). Catalysed by arginine decarboxylase: speA (ELK40_18975).
Step 2: Agmatine => Putrescine. Agmatine + H2O <=> Putrescine + Urea (R01157, EC 3.5.3.11). Catalysed by agmatinase: speB (ELK40_18970).
Step 3: New starting compound: S-Adenosyl-L-methionine => S-Adenosylmethioninamine. S-Adenosyl-L-methionine + H+ <=> S-Adenosylmethioninamine + CO2 (R00178, EC 4.1.1.50). Catalysed by S-adenosylmethionine decarboxylase: ELK40_04465.
Step 4: S-Adenosylmethioninamine + Putrescine => Spermidine. S-Adenosylmethioninamine + Putrescine <=> 5'-Methylthioadenosine + Spermidine (R01920, EC 2.5.1.16). Catalysed by spermidine synthase: ELK40_04470.

[Proline biosynthesis, glutamate => proline (module M00015, complete in this genome)]
Step 1: L-Glutamate => L-Glutamyl 5-phosphate. ATP + L-Glutamate <=> ADP + L-Glutamyl 5-phosphate (R00239, EC 2.7.2.11). Catalysed by glutamate 5-kinase: ELK40_05030.
Step 2: L-Glutamyl 5-phosphate => L-Glutamate 5-semialdehyde. L-Glutamate 5-semialdehyde + Orthophosphate + NADP+ <=> L-Glutamyl 5-phosphate + NADPH + H+ (R03313, EC 1.2.1.41). Catalysed by glutamate-5-semialdehyde dehydrogenase: proA (ELK40_05035).
Step 3: L-Glutamate 5-semialdehyde <=> (S)-1-Pyrroline-5-carboxylate. L-Glutamate 5-semialdehyde <=> (S)-1-Pyrroline-5-carboxylate + H2O (R03314). Non-enzymatic.
Step 4: (S)-1-Pyrroline-5-carboxylate <=> L-Proline. L-Proline + NADP+ <=> (S)-1-Pyrroline-5-carboxylate + NADPH + H+ (R01251, EC 1.5.1.2). Catalysed by pyrroline-5-carboxylate reductase: ELK40_05295.

[Proline degradation, proline => glutamate (module M00970, complete in this genome)]
Step 1: L-Proline => (S)-1-Pyrroline-5-carboxylate. L-Proline + Quinone <=> (S)-1-Pyrroline-5-carboxylate + Hydroquinone (R01253, EC 1.5.5.2). Catalysed by RHH-type transcriptional regulator, proline utilization regulon repressor / proline dehydrogenase / delta 1-pyrroline-5-carboxylate dehydrogenase: ELK40_08570.
Step 2: (S)-1-Pyrroline-5-carboxylate <=> L-Glutamate 5-semialdehyde. L-Glutamate 5-semialdehyde <=> (S)-1-Pyrroline-5-carboxylate + H2O (R03314). Non-enzymatic.
Step 3: L-Glutamate 5-semialdehyde => L-Glutamate. L-Glutamate 5-semialdehyde + NADP+ + H2O <=> L-Glutamate + NADPH + H+ (R13148, EC 1.2.1.88). Catalysed by RHH-type transcriptional regulator, proline utilization regulon repressor / proline dehydrogenase / delta 1-pyrroline-5-carboxylate dehydrogenase: ELK40_08570.

[Further reactions]
- N4-Acetylaminobutanal => 4-Acetamidobutanoate. N4-Acetylaminobutanal + NAD+ + H2O <=> 4-Acetamidobutanoate + NADH + H+ (R05050, EC 1.2.1.3). Catalysed by aldehyde dehydrogenase (NAD+): ELK40_03495.
- (S)-1-Pyrroline-5-carboxylate <=> L-Proline. L-Proline + NAD+ <=> (S)-1-Pyrroline-5-carboxylate + NADH + H+ (R01248, EC 1.5.1.2). Catalysed by pyrroline-5-carboxylate reductase: ELK40_05295.
- L-Ornithine => Putrescine. L-Ornithine <=> Putrescine + CO2 (R00670, EC 4.1.1.17). Catalysed by ornithine decarboxylase: speF (ELK40_06840), ELK40_19145.
- 4-Aminobutyraldehyde => 4-Aminobutanoate. 4-Aminobutyraldehyde + NADP+ + H2O <=> 4-Aminobutanoate + NADPH + H+ (R01986, EC 1.2.1.3). Catalysed by aldehyde dehydrogenase (NAD+): ELK40_03495.
- 4-Aminobutyraldehyde => 4-Aminobutanoate. 4-Aminobutyraldehyde + NAD+ + H2O <=> 4-Aminobutanoate + NADH + H+ (R02549, EC 1.2.1.19, 1.2.1.3). Catalysed by aldehyde dehydrogenase (NAD+): ELK40_03495; aminobutyraldehyde dehydrogenase: patD (ELK40_12150).
- Putrescine => N-Acetylputrescine. Acetyl-CoA + Putrescine <=> CoA + N-Acetylputrescine (R01154, EC 2.3.1.57). Catalysed by diamine N-acetyltransferase: speG (ELK40_10510).
- Putrescine => 4-Aminobutyraldehyde. Putrescine + 2-Oxoglutarate <=> 4-Aminobutyraldehyde + L-Glutamate (R01155, EC 2.6.1.82). Catalysed by putrescine aminotransferase: ygjG (ELK40_19635).
- Creatinine => N-Methylhydantoin. Creatinine + H2O <=> N-Methylhydantoin + Ammonia (R02922, EC 3.5.4.21). Catalysed by cytosine/creatinine deaminase: ELK40_20880.
- L-Glutamate 5-semialdehyde => L-Glutamate. L-Glutamate 5-semialdehyde + NAD+ + H2O <=> L-Glutamate + NADH + H+ (R00245, EC 1.2.1.88). Catalysed by RHH-type transcriptional regulator, proline utilization regulon repressor / proline dehydrogenase / delta 1-pyrroline-5-carboxylate dehydrogenase: ELK40_08570.
- (S)-1-Pyrroline-5-carboxylate => L-Glutamate. (S)-1-Pyrroline-5-carboxylate + NAD+ + 2 H2O <=> L-Glutamate + NADH + H+ (R00707, EC 1.2.1.88). Catalysed by RHH-type transcriptional regulator, proline utilization regulon repressor / proline dehydrogenase / delta 1-pyrroline-5-carboxylate dehydrogenase: ELK40_08570.
- L-1-Pyrroline-3-hydroxy-5-carboxylate => Hydroxyproline. Hydroxyproline + NAD+ <=> L-1-Pyrroline-3-hydroxy-5-carboxylate + NADH + H+ (R03291, EC 1.5.1.2). Catalysed by pyrroline-5-carboxylate reductase: ELK40_05295.
- L-1-Pyrroline-3-hydroxy-5-carboxylate => Hydroxyproline. Hydroxyproline + NADP+ <=> L-1-Pyrroline-3-hydroxy-5-carboxylate + NADPH + H+ (R03293, EC 1.5.1.2). Catalysed by pyrroline-5-carboxylate reductase: ELK40_05295.
- L-4-Hydroxyglutamate semialdehyde => L-erythro-4-Hydroxyglutamate. L-erythro-4-Hydroxyglutamate + NADH + H+ <=> L-4-Hydroxyglutamate semialdehyde + NAD+ + H2O (R05051, EC 1.2.1.88). Catalysed by RHH-type transcriptional regulator, proline utilization regulon repressor / proline dehydrogenase / delta 1-pyrroline-5-carboxylate dehydrogenase: ELK40_08570.
- L-erythro-4-Hydroxyglutamate => (4R)-4-Hydroxy-2-oxoglutarate. L-erythro-4-Hydroxyglutamate + 2-Oxoglutarate <=> (4R)-4-Hydroxy-2-oxoglutarate + L-Glutamate (R05052, EC 2.6.1.1). Catalysed by aspartate aminotransferase: ELK40_08090.
- L-1-Pyrroline-3-hydroxy-5-carboxylate => L-erythro-4-Hydroxyglutamate. L-1-Pyrroline-3-hydroxy-5-carboxylate + NAD+ + 2 H2O <=> L-erythro-4-Hydroxyglutamate + NADH + H+ (R04444, EC 1.2.1.88). Catalysed by RHH-type transcriptional regulator, proline utilization regulon repressor / proline dehydrogenase / delta 1-pyrroline-5-carboxylate dehydrogenase: ELK40_08570.
- L-1-Pyrroline-3-hydroxy-5-carboxylate => L-erythro-4-Hydroxyglutamate. L-1-Pyrroline-3-hydroxy-5-carboxylate + NADP+ + 2 H2O <=> L-erythro-4-Hydroxyglutamate + NADPH + H+ (R04445, EC 1.2.1.88). Catalysed by RHH-type transcriptional regulator, proline utilization regulon repressor / proline dehydrogenase / delta 1-pyrroline-5-carboxylate dehydrogenase: ELK40_08570.
- 1-Pyrroline-2-carboxylate => L-Proline. L-Proline + NAD+ <=> 1-Pyrroline-2-carboxylate + NADH + H+ (R01246, EC 1.5.1.1). Catalysed by 1-piperideine-2-carboxylate/1-pyrroline-2-carboxylate reductase [NAD(P)H]: ELK40_00500.
- 1-Pyrroline-2-carboxylate => L-Proline. L-Proline + NADP+ <=> 1-Pyrroline-2-carboxylate + NADPH + H+ (R01249, EC 1.5.1.1). Catalysed by 1-piperideine-2-carboxylate/1-pyrroline-2-carboxylate reductase [NAD(P)H]: ELK40_00500.

[Compounds on the reference map, across all species]
Peptide; S-Adenosyl-L-methionine; Pyruvate; L-Glutamate; Glyoxylate; L-Arginine; L-Ornithine; Urea; Putrescine; L-Proline; Agmatine; Sarcosine; p-Coumaroyl-CoA; Creatine; Spermidine; 4-Aminobutanoate; Feruloyl-CoA; 5-Aminopentanoate; N-Carbamoylputrescine; L-Aspartate 4-semialdehyde; Nitric oxide; 4-Aminobutyraldehyde; Guanidinoacetate; Spermine; D-Proline; Creatinine; Homocarnosine; 1,3-Diaminopropane; 4-Guanidinobutanoate; N-Carbamoylsarcosine; 5-Amino-2-oxopentanoic acid; S-Adenosylmethioninamine; Hydroxyproline; L-Glutamate 5-semialdehyde; N-Acetyl-L-glutamate 5-semialdehyde; Nopaline; Phosphocreatine; N-Methylhydantoin; 4-Guanidinobutanal; N-Acetylputrescine; 4-Acetamidobutanoate; 4-Guanidinobutanamide; Phosphoguanidinoacetate; L-Glutamyl 5-phosphate; N2-Succinyl-L-arginine; Norspermidine; N2-Succinyl-L-ornithine; 1-Pyrroline-2-carboxylate; 5-Guanidino-2-oxopentanoate; (S)-1-Pyrroline-5-carboxylate; Octopine; L-1-Pyrroline-3-hydroxy-5-carboxylate; trans-3-Hydroxy-L-proline; N-Succinyl-L-glutamate; N-Succinyl-L-glutamate 5-semialdehyde; N(omega)-Hydroxyarginine; N4-Acetylaminobutanal; L-4-Hydroxyglutamate semialdehyde; L-Arginine phosphate; (4R)-4-Hydroxy-2-oxoglutarate; L-erythro-4-Hydroxyglutamate; Feruloylputrescine; gamma-L-Glutamylputrescine; gamma-Glutamyl-gamma-aminobutyraldehyde; 4-(L-gamma-Glutamylamino)butanoate; Carboxyspermidine; Carboxynorspermidine; p-Coumaroylputrescine; cis-3-Hydroxy-L-proline; N1-(3-Aminopropyl)agmatine; N1-[(S)-3-amino-3-carboxypropyl]agmatine

[Modules complete in this genome]
- Polyamine biosynthesis, arginine => agmatine => putrescine => spermidine (M00133)
- GABA biosynthesis, prokaryotes, putrescine => GABA (M00136)
- Proline biosynthesis, glutamate => proline (M00015)
- Arginine succinyltransferase pathway, arginine => glutamate (M00879)
- Proline degradation, proline => glutamate (M00970)

[Related pathways]
- Citrate cycle (TCA cycle); Arginine biosynthesis; Alanine, aspartate and glutamate metabolism; Glycine, serine and threonine metabolism; Cysteine and methionine metabolism; Lysine degradation; beta-Alanine metabolism; D-Amino acid metabolism; Glutathione metabolism; Glyoxylate and dicarboxylate metabolism; Butanoate metabolism; Pantothenate and CoA biosynthesis
